Cardiolipin Biosynthesis CL(10:0/i-12:0/21:0/21:0) (SMP0180312)

Organism: Homo sapiens
Category: Metabolic

Summary:
Cardiolipin (CL) is an important component of the inner mitochondrial membrane where it constitutes about 20% of the total lipid composition. It is essential for the optimal function of numerous enzymes that are involved in mitochondrial energy metabolism (Wikipedia). Cardiolipin biosynthesis occurs mainly in the mitochondria, but there also exists an alternative synthesis route for CDP-diacylglycerol that takes place in the endoplasmic reticulum. This second route may supplement this pathway. All membrane-localized enzymes are coloured dark green in the image. First, dihydroxyacetone phosphate (or glycerone phosphate) from glycolysis is used by the cytosolic enzyme glycerol-3-phosphate dehydrogenase [NAD(+)] to synthesize sn-glycerol 3-phosphate. Second, the mitochondrial outer membrane enzyme glycerol-3-phosphate acyltransferase esterifies an acyl-group to the sn-1 position of sn-glycerol 3-phosphate to form 1-acyl-sn-glycerol 3-phosphate (lysophosphatidic acid or LPA). Third, the enzyme 1-acyl-sn-glycerol-3-phosphate acyltransferase converts LPA into phosphatidic acid (PA or 1,2-diacyl-sn-glycerol 3-phosphate) by esterifying an acyl-group to the sn-2 position of the glycerol backbone. PA is then transferred to the inner mitochondrial membrane to continue cardiolipin synthesis. Fourth, magnesium-dependent phosphatidate cytidylyltransferase catalyzes the conversion of PA into CDP-diacylglycerol. Fifth, CDP-diacylglycerol--glycerol-3-phosphate 3-phosphatidyltransferase synthesizes phosphatidylglycerophosphate (PGP). Sixth, phosphatidylglycerophosphatase and protein-tyrosine phosphatase dephosphorylates PGP to form phosphatidylglycerol (PG). Last, cardiolipin synthase catalyzes the synthesis of cardiolipin by transferring a phosphatidyl group from a second CDP-diacylglycerol to PG. It requires a divalent metal cation cofactor.

References:
PMID 16678169, PMID 21173190, PMID 22409430, PMID 18238778, PMID 16460752, PMID 24549054, PMID 7772607, PMID 14702039, PMID 17974005